A KEGG organism pathway
Organism: Burkholderia savannae (Prokaryotes > Bacteria > Betaproteobacteria > Burkholderia) (part 1 of 3)
Derived from the reference map by orthology, which does not show that the pathway is active here.

[Reaction sequence 1]
1) beta-D-Glucose 6-phosphate <=> D-Glucono-1,5-lactone 6-phosphate. beta-D-Glucose 6-phosphate + NADP+ <=> D-Glucono-1,5-lactone 6-phosphate + NADPH + H+ (R02736, EC 1.1.1.363, 1.1.1.49). Catalysed by glucose-6-phosphate 1-dehydrogenase: WS86_05225. Alternatively: beta-D-Glucose 6-phosphate + NAD+ <=> D-Glucono-1,5-lactone 6-phosphate + NADH + H+ (R10907, EC 1.1.1.363). Catalysed by glucose-6-phosphate 1-dehydrogenase: WS86_05225.
2) D-Glucono-1,5-lactone 6-phosphate <=> 6-Phospho-D-gluconate. D-Glucono-1,5-lactone 6-phosphate + H2O <=> 6-Phospho-D-gluconate (R02035, EC 3.1.1.31). Catalysed by 6-phosphogluconolactonase: WS86_05220; 6-phosphogluconolactonase: WS86_13205.
3) 6-Phospho-D-gluconate <=> D-Ribulose 5-phosphate. 6-Phospho-D-gluconate + NADP+ <=> D-Ribulose 5-phosphate + CO2 + NADPH + H+ (R01528, EC 1.1.1.44). Catalysed by 6-phosphogluconate dehydrogenase: WS86_27650. Alternatively: 6-Phospho-D-gluconate + NAD+ <=> D-Ribulose 5-phosphate + CO2 + NADH + H+ (R10221, EC 1.1.1.343). Catalysed by 6-phosphogluconate dehydrogenase: WS86_27650.
4) D-Ribulose 5-phosphate <=> D-Xylulose 5-phosphate (R01529, EC 5.1.3.1). Catalysed by ribulose-phosphate 3-epimerase: WS86_02960.
5) From the product of step 3: D-Ribulose 5-phosphate <=> D-Ribose 5-phosphate. D-Ribose 5-phosphate <=> D-Ribulose 5-phosphate (R01056, EC 5.3.1.6). Catalysed by ribose 5-phosphate isomerase A: WS86_10355; ribose 5-phosphate isomerase B: WS86_20070.
6) D-Ribose 5-phosphate + D-Xylulose 5-phosphate <=> Sedoheptulose 7-phosphate + D-Glyceraldehyde 3-phosphate. Sedoheptulose 7-phosphate + D-Glyceraldehyde 3-phosphate <=> D-Ribose 5-phosphate + D-Xylulose 5-phosphate (R01641, EC 2.2.1.1). Catalysed by transketolase: WS86_03470.
7) Sedoheptulose 7-phosphate + D-Glyceraldehyde 3-phosphate <=> D-Erythrose 4-phosphate + D-Fructose 6-phosphate (R08575, EC 2.2.1.2). Catalysed by transaldolase: WS86_13280.
8) D-Erythrose 4-phosphate + D-Xylulose 5-phosphate <=> D-Fructose 6-phosphate + D-Glyceraldehyde 3-phosphate. D-Fructose 6-phosphate + D-Glyceraldehyde 3-phosphate <=> D-Erythrose 4-phosphate + D-Xylulose 5-phosphate (R01067, EC 2.2.1.1). Catalysed by transketolase: WS86_03470.
9) D-Fructose 6-phosphate <=> alpha-D-Glucose 6-phosphate. alpha-D-Glucose 6-phosphate <=> D-Fructose 6-phosphate (R13199, EC 5.3.1.9). Catalysed by glucose-6-phosphate isomerase: WS86_08215.
10) alpha-D-Glucose 6-phosphate <=> beta-D-Glucose 6-phosphate (R02739, EC 5.3.1.9). Catalysed by glucose-6-phosphate isomerase: WS86_08215.

[Reaction sequence 2]
1) Benzoate <=> (1R,6S)-1,6-Dihydroxycyclohexa-2,4-diene-1-carboxylate. Benzoate + NADH + H+ + Oxygen <=> (1R,6S)-1,6-Dihydroxycyclohexa-2,4-diene-1-carboxylate + NAD+ (R05621, EC 1.14.12.10). Catalysed by benzoate/toluate 1,2-dioxygenase subunit alpha: WS86_28710; benzoate/toluate 1,2-dioxygenase subunit beta: WS86_28715; benzoate/toluate 1,2-dioxygenase reductase component: WS86_28720.
2) (1R,6S)-1,6-Dihydroxycyclohexa-2,4-diene-1-carboxylate <=> Catechol. (1R,6S)-1,6-Dihydroxycyclohexa-2,4-diene-1-carboxylate + NAD+ <=> Catechol + NADH + CO2 + H+ (R00813, EC 1.3.1.25). Catalysed by dihydroxycyclohexadiene carboxylate dehydrogenase: benD (WS86_28725).
3) New starting compound: Toluate <=> cis-1,2-Dihydroxy-4-methylcyclohexa-3,5-diene-1-carboxylate. Toluate + Oxygen + NADH + H+ <=> cis-1,2-Dihydroxy-4-methylcyclohexa-3,5-diene-1-carboxylate + NAD+ (R05290, EC 1.14.12.-). Catalysed by benzoate/toluate 1,2-dioxygenase subunit alpha: WS86_28710; benzoate/toluate 1,2-dioxygenase subunit beta: WS86_28715; benzoate/toluate 1,2-dioxygenase reductase component: WS86_28720.
4) cis-1,2-Dihydroxy-4-methylcyclohexa-3,5-diene-1-carboxylate <=> 4-Methylcatechol. cis-1,2-Dihydroxy-4-methylcyclohexa-3,5-diene-1-carboxylate + NAD+ <=> 4-Methylcatechol + CO2 + NADH + H+ (R05292, EC 1.3.1.67). Catalysed by dihydroxycyclohexadiene carboxylate dehydrogenase: benD.
5) New starting compound: o-Toluate <=> 1,2-Dihydroxy-6-methylcyclohexa-3,5-dienecarboxylate. o-Toluate + Oxygen + NADH + H+ <=> 1,2-Dihydroxy-6-methylcyclohexa-3,5-dienecarboxylate + NAD+ (R05428, EC 1.14.12.-). Catalysed by benzoate/toluate 1,2-dioxygenase subunit alpha: WS86_28710; benzoate/toluate 1,2-dioxygenase subunit beta: WS86_28715; benzoate/toluate 1,2-dioxygenase reductase component: WS86_28720.
6) 1,2-Dihydroxy-6-methylcyclohexa-3,5-dienecarboxylate <=> 2,3-Dihydroxytoluene. 1,2-Dihydroxy-6-methylcyclohexa-3,5-dienecarboxylate + NAD+ <=> 2,3-Dihydroxytoluene + NADH + CO2 + H+ (R05314, EC 1.3.1.68). Catalysed by dihydroxycyclohexadiene carboxylate dehydrogenase: benD.
7) New starting compound: m-Methylbenzoate <=> 1,6-Dihydroxy-5-methylcyclohexa-2,4-dienecarboxylate. m-Methylbenzoate + NADH + Oxygen + H+ <=> 1,6-Dihydroxy-5-methylcyclohexa-2,4-dienecarboxylate + NAD+ (R05665, EC 1.14.12.-). Catalysed by benzoate/toluate 1,2-dioxygenase subunit alpha: WS86_28710; benzoate/toluate 1,2-dioxygenase subunit beta: WS86_28715; benzoate/toluate 1,2-dioxygenase reductase component: WS86_28720.
8) 1,6-Dihydroxy-5-methylcyclohexa-2,4-dienecarboxylate <=> 2,3-Dihydroxytoluene. 1,6-Dihydroxy-5-methylcyclohexa-2,4-dienecarboxylate + NAD+ <=> 2,3-Dihydroxytoluene + CO2 + NADH + H+ (R05309, EC 1.3.1.-). Catalysed by dihydroxycyclohexadiene carboxylate dehydrogenase: benD.

[Reaction sequence 3]
1) Oxaloacetate + Propanoyl-CoA <=> 2-Methylcitrate. 2-Methylcitrate + CoA <=> Propanoyl-CoA + Oxaloacetate + H2O (R00931, EC 2.3.3.5). Catalysed by 2-methylcitrate synthase: WS86_19805.
2) 2-Methylcitrate <=> 2-Methyl-trans-aconitate. 2-Methylcitrate <=> 2-Methyl-trans-aconitate + H2O (R11263, EC 4.2.1.117). Catalysed by 2-methylcitrate dehydratase (2-methyl-trans-aconitate forming): WS86_19810.
3) 2-Methyl-trans-aconitate <=> (Z)-But-2-ene-1,2,3-tricarboxylate (R11264, EC 5.3.3.-). Catalysed by 2-methylaconitate isomerase: WS86_19815.
* Alternative to steps 2-3: 2-Methylcitrate <=> (Z)-But-2-ene-1,2,3-tricarboxylate. 2-Methylcitrate <=> (Z)-But-2-ene-1,2,3-tricarboxylate + H2O (R04424, EC 4.2.1.79). Catalysed by 2-methylcitrate dehydratase: prpD (WS86_27525).
4) (Z)-But-2-ene-1,2,3-tricarboxylate <=> (2S,3R)-3-Hydroxybutane-1,2,3-tricarboxylate. (2S,3R)-3-Hydroxybutane-1,2,3-tricarboxylate <=> (Z)-But-2-ene-1,2,3-tricarboxylate + H2O (R04425, EC 4.2.1.99). Catalysed by aconitate hydratase A / 2-methylisocitrate dehydratase: acnA (WS86_27530).
5) (2S,3R)-3-Hydroxybutane-1,2,3-tricarboxylate <=> Succinate. (2S,3R)-3-Hydroxybutane-1,2,3-tricarboxylate <=> Pyruvate + Succinate (R00409, EC 4.1.3.30). Catalysed by isocitrate/methylisocitrate lyase: WS86_07555; methylisocitrate lyase: prpB (WS86_19800).
6) Succinate <=> Fumarate. Quinone + Succinate <=> Hydroquinone + Fumarate (R02164, EC 1.3.5.1). Catalysed by succinate dehydrogenase flavoprotein subunit: WS86_27490; succinate dehydrogenase iron-sulfur subunit: sdhB (WS86_27485); succinate dehydrogenase cytochrome b subunit: WS86_27500; succinate dehydrogenase membrane anchor subunit: WS86_27495.
7) Fumarate <=> (S)-Malate. (S)-Malate <=> Fumarate + H2O (R01082, EC 4.2.1.2). Catalysed by fumarate hydratase, class I: WS86_20750; fumarate hydratase, class II: WS86_06010.
8) (S)-Malate <=> Oxaloacetate. (S)-Malate + NAD+ <=> Oxaloacetate + NADH + H+ (R00342, EC 1.1.1.37). Catalysed by malate dehydrogenase: WS86_27510.

[Reaction sequence 4]
1) Nicotinate <=> 6-Hydroxynicotinate. Nicotinate + H2O + 2 Ferricytochrome <=> 6-Hydroxynicotinate + 2 Ferrocytochrome + 2 H+ (R09473, EC 1.17.2.1). Catalysed by nicotinate dehydrogenase subunit A: WS86_30260; nicotinate dehydrogenase subunit B: WS86_30255, WS86_30290.
2) 6-Hydroxynicotinate <=> 2,5-Dihydroxypyridine. 6-Hydroxynicotinate + NADH + Oxygen + H+ <=> 2,5-Dihydroxypyridine + NAD+ + CO2 + H2O (R08764, EC 1.14.13.114). Catalysed by 6-hydroxynicotinate 3-monooxygenase: WS86_30265.
3) 2,5-Dihydroxypyridine <=> N-Formylmaleamic acid. 2,5-Dihydroxypyridine + Oxygen <=> N-Formylmaleamic acid (R09125, EC 1.13.11.9). Catalysed by 2,5-dihydroxypyridine 5,6-dioxygenase: WS86_30280.
4) N-Formylmaleamic acid <=> Maleamate. N-Formylmaleamic acid + H2O <=> Maleamate + Formate (R09126, EC 3.5.1.106). Catalysed by N-formylmaleamate deformylase: WS86_30275.
5) Maleamate <=> Maleic acid. Maleic acid + Ammonia <=> Maleamate + H2O (R03540, EC 3.5.1.107). Catalysed by maleamate amidohydrolase: WS86_30285.
6) Maleic acid <=> Fumarate (R01087, EC 5.2.1.1). Catalysed by maleate isomerase: WS86_30270.

[Reaction sequence 5]
1) 3,4-Dihydroxyphenylacetate <=> 2-Hydroxy-5-carboxymethylmuconate semialdehyde. 3,4-Dihydroxyphenylacetate + Oxygen <=> 2-Hydroxy-5-carboxymethylmuconate semialdehyde (R03303, EC 1.13.11.15). Catalysed by 3,4-dihydroxyphenylacetate 2,3-dioxygenase: WS86_22090.
2) 2-Hydroxy-5-carboxymethylmuconate semialdehyde <=> 5-Carboxymethyl-2-hydroxymuconate. 2-Hydroxy-5-carboxymethylmuconate semialdehyde + NAD+ + H2O <=> 5-Carboxymethyl-2-hydroxymuconate + NADH + H+ (R04418, EC 1.2.1.60). Catalysed by 5-carboxymethyl-2-hydroxymuconic-semialdehyde dehydrogenase: WS86_22085.
3) 5-Carboxymethyl-2-hydroxymuconate <=> 5-Carboxy-2-oxohept-3-enedioate (R04379, EC 5.3.3.10). Catalysed by 5-carboxymethyl-2-hydroxymuconate isomerase: WS86_22095.
4) 5-Carboxy-2-oxohept-3-enedioate <=> 2-Hydroxyhepta-2,4-dienedioate. 5-Carboxy-2-oxohept-3-enedioate <=> 2-Hydroxyhepta-2,4-dienedioate + CO2 (R04380, EC 4.1.1.68). Catalysed by 5-oxopent-3-ene-1,2,5-tricarboxylate decarboxylase / 2-hydroxyhepta-2,4-diene-1,7-dioate isomerase: WS86_22075, WS86_22080.
5) 2-Hydroxyhepta-2,4-dienedioate <=> 2-Oxohept-3-enedioate. 2-Oxohept-3-enedioate <=> 2-Hydroxyhepta-2,4-dienedioate (R04134, EC 5.3.3.-). Catalysed by 5-oxopent-3-ene-1,2,5-tricarboxylate decarboxylase / 2-hydroxyhepta-2,4-diene-1,7-dioate isomerase: WS86_22075, WS86_22080.

[Reaction sequence 6]
1) beta-D-Glucose 6-phosphate <=> D-Glucono-1,5-lactone 6-phosphate. Reaction R02736 (WS86_05225), as in step 1 of reaction sequence 1.
2) D-Glucono-1,5-lactone 6-phosphate <=> 6-Phospho-D-gluconate. Reaction R02035 (WS86_05220, WS86_13205), as in step 2 of reaction sequence 1.
3) 6-Phospho-D-gluconate <=> 2-Dehydro-3-deoxy-6-phospho-D-gluconate. 6-Phospho-D-gluconate <=> 2-Dehydro-3-deoxy-6-phospho-D-gluconate + H2O (R02036, EC 4.2.1.12). Catalysed by phosphogluconate dehydratase: WS86_03580.
4) 2-Dehydro-3-deoxy-6-phospho-D-gluconate <=> D-Glyceraldehyde 3-phosphate + Pyruvate (R05605, EC 4.1.2.14). Catalysed by 2-dehydro-3-deoxyphosphogluconate aldolase / (4S)-4-hydroxy-2-oxoglutarate aldolase: WS86_03585.

[Reaction sequence 7]
1) Sulfate <=> Adenylyl sulfate. ATP + Sulfate <=> Diphosphate + Adenylyl sulfate (R00529, EC 2.7.7.4). Catalysed by sulfate adenylyltransferase subunit 1: WS86_14220; sulfate adenylyltransferase subunit 2: WS86_14225.
2) Adenylyl sulfate <=> 3'-Phosphoadenylyl sulfate. ATP + Adenylyl sulfate <=> ADP + 3'-Phosphoadenylyl sulfate (R00509, EC 2.7.1.25). Catalysed by adenylylsulfate kinase: WS86_06755.
3) 3'-Phosphoadenylyl sulfate <=> Sulfite. Thioredoxin + 3'-Phosphoadenylyl sulfate <=> Thioredoxin disulfide + Sulfite + Adenosine 3',5'-bisphosphate (R02021, EC 1.8.4.8). Catalysed by phosphoadenosine phosphosulfate reductase: WS86_14230.
4) Sulfite <=> Hydrogen sulfide. Hydrogen sulfide + 3 NADP+ + 3 H2O <=> Sulfite + 3 NADPH + 3 H+ (R00858, EC 1.8.1.2). Catalysed by sulfite reductase (NADPH) flavoprotein alpha-component: WS86_25320, WS86_26460; sulfite reductase (NADPH) hemoprotein beta-component: WS86_12120, WS86_14240.

[Reaction sequence 8]
1) Catechol <=> cis,cis-Muconate. Catechol + Oxygen <=> cis,cis-Muconate (R00817, EC 1.13.11.1). Catalysed by catechol 1,2-dioxygenase: WS86_28610.
2) cis,cis-Muconate <=> (S)-5-Oxo-2,5-dihydrofuran-2-acetate (R06989, EC 5.5.1.1). Catalysed by muconate cycloisomerase: WS86_28605.
3) (S)-5-Oxo-2,5-dihydrofuran-2-acetate <=> 2-Oxo-2,3-dihydrofuran-5-acetate (R06990, EC 5.3.3.4). Catalysed by muconolactone D-isomerase: WS86_28615.
4) 2-Oxo-2,3-dihydrofuran-5-acetate <=> 3-Oxoadipate. 2-Oxo-2,3-dihydrofuran-5-acetate + H2O <=> 3-Oxoadipate (R02991, EC 3.1.1.24). Catalysed by 3-oxoadipate enol-lactonase: WS86_30675.

[Reaction sequence 9]
1) Nitrate <=> Nitrite. Nitrite + Acceptor + H2O <=> Nitrate + Reduced acceptor (R00798, EC 1.7.99.-). Catalysed by nitrate reductase / nitrite oxidoreductase, alpha subunit: narZ (WS86_07020), narZ (WS86_24840); nitrate reductase / nitrite oxidoreductase, beta subunit: narH (WS86_07015), narH (WS86_24835); assimilatory nitrate reductase catalytic subunit: WS86_16315; nitrate reductase gamma subunit: WS86_07005, WS86_24825.
2) Nitrite <=> Ammonia. Ammonia + 3 NAD+ + 2 H2O <=> Nitrite + 3 NADH + 3 H+ (R00787, EC 1.7.1.15, 1.7.1.4). Catalysed by nitrite reductase (NADH) large subunit: WS86_25330; nitrite reductase (NADH) small subunit: WS86_25325; nitrite reductase [NAD(P)H] small subunit: WS86_16310; nitrite reductase [NAD(P)H] large subunit: WS86_16305. Alternatively: Ammonia + 3 NADP+ + 2 H2O <=> Nitrite + 3 NADPH + 3 H+ (R00789, EC 1.7.1.4). Catalysed by nitrite reductase [NAD(P)H] small subunit: WS86_16310; nitrite reductase [NAD(P)H] large subunit: WS86_16305.

[Reaction sequence 10]
1) Anthranilate <=> Catechol. Anthranilate + Oxygen + NADH + H+ <=> Catechol + Ammonia + CO2 + NAD+ (R00823, EC 1.14.12.1). Catalysed by anthranilate 1,2-dioxygenase large subunit: WS86_28590; anthranilate 1,2-dioxygenase small subunit: WS86_28585; anthranilate 1,2-dioxygenase ferredoxin component: WS86_28580; anthranilate 1,2-dioxygenase ferredoxin reductase component: WS86_28575. Alternatively: Anthranilate + Oxygen + NADPH + H+ <=> Catechol + Ammonia + CO2 + NADP+ (R00825, EC 1.14.12.1). Catalysed by anthranilate 1,2-dioxygenase large subunit: WS86_28590; anthranilate 1,2-dioxygenase small subunit: WS86_28585; anthranilate 1,2-dioxygenase ferredoxin component: WS86_28580; anthranilate 1,2-dioxygenase ferredoxin reductase component: WS86_28575.

[Reaction sequence 11]
1) Acetyl-CoA <=> Acetyl phosphate. Acetyl-CoA + Orthophosphate <=> CoA + Acetyl phosphate (R00230, EC 2.3.1.8). Catalysed by phosphate acetyltransferase: WS86_28970.
2) Acetyl phosphate <=> Acetate. ATP + Acetate <=> ADP + Acetyl phosphate (R00315, EC 2.7.2.1). Catalysed by acetate kinase: WS86_28975.

[Reaction sequence 12 (genes listed for only part of it)]
1) CO2 + D-Ribulose 1,5-bisphosphate <=> 3-Phospho-D-glycerate. Reaction R00024. No gene is listed for this step.
2) 3-Phospho-D-glycerate <=> 3-Phospho-D-glyceroyl phosphate. ATP + 3-Phospho-D-glycerate <=> ADP + 3-Phospho-D-glyceroyl phosphate (R01512, EC 2.7.2.3). Catalysed by phosphoglycerate kinase: WS86_14995.
3) 3-Phospho-D-glyceroyl phosphate <=> D-Glyceraldehyde 3-phosphate. D-Glyceraldehyde 3-phosphate + Orthophosphate + NAD+ <=> 3-Phospho-D-glyceroyl phosphate + NADH + H+ (R01061, EC 1.2.1.12). Catalysed by glyceraldehyde 3-phosphate dehydrogenase (phosphorylating): gapA (WS86_03475).
4) D-Glyceraldehyde 3-phosphate <=> Glycerone phosphate (R01015, EC 5.3.1.1). Catalysed by triosephosphate isomerase (TIM): WS86_12770.
5) D-Glyceraldehyde 3-phosphate + Glycerone phosphate <=> D-Fructose 1,6-bisphosphate. D-Fructose 1,6-bisphosphate <=> Glycerone phosphate + D-Glyceraldehyde 3-phosphate (R01068, EC 4.1.2.13). Catalysed by fructose-bisphosphate aldolase, class II: WS86_14985.
6) D-Fructose 1,6-bisphosphate <=> D-Fructose 6-phosphate. D-Fructose 1,6-bisphosphate + H2O <=> D-Fructose 6-phosphate + Orthophosphate (R00762, EC 3.1.3.11). Catalysed by fructose-1,6-bisphosphatase I: WS86_05590.
7) D-Fructose 6-phosphate + D-Glyceraldehyde 3-phosphate <=> D-Erythrose 4-phosphate + D-Xylulose 5-phosphate. Reaction R01067 (WS86_03470), as in step 8 of reaction sequence 1.
8) D-Erythrose 4-phosphate + Glycerone phosphate <=> Sedoheptulose 1,7-bisphosphate. Sedoheptulose 1,7-bisphosphate <=> Glycerone phosphate + D-Erythrose 4-phosphate (R01829, EC 4.1.2.13). Catalysed by fructose-bisphosphate aldolase, class II: WS86_14985.
9) From the product of step 7: D-Erythrose 4-phosphate + D-Fructose 6-phosphate <=> Sedoheptulose 7-phosphate + D-Glyceraldehyde 3-phosphate. Reaction R08575 (WS86_13280), as in step 7 of reaction sequence 1.
10) From the product of step 8: Sedoheptulose 1,7-bisphosphate <=> Sedoheptulose 7-phosphate. Reaction R01845. No gene is listed for this step.
11) Sedoheptulose 7-phosphate + D-Glyceraldehyde 3-phosphate <=> D-Ribose 5-phosphate + D-Xylulose 5-phosphate. Reaction R01641 (WS86_03470), as in step 6 of reaction sequence 1.
12) D-Ribose 5-phosphate <=> D-Ribulose 5-phosphate. Reaction R01056 (WS86_10355, WS86_20070), as in step 5 of reaction sequence 1.
13) From the product of step 11: D-Xylulose 5-phosphate <=> D-Ribulose 5-phosphate. Reaction R01529 (WS86_02960), as in step 4 of reaction sequence 1.
14) D-Ribulose 5-phosphate <=> D-Ribulose 1,5-bisphosphate. Reaction R01523. No gene is listed for this step.

[Reaction sequence 13 (genes listed for only part of it)]
1) Acetyl-CoA <=> Pyruvate. Reaction R01196 or R10866. No gene is listed for this step.
2) Pyruvate <=> Phosphoenolpyruvate. ATP + Pyruvate + H2O <=> AMP + Phosphoenolpyruvate + Orthophosphate (R00199, EC 2.7.9.2). Catalysed by pyruvate, water dikinase: WS86_07800.
3) Phosphoenolpyruvate <=> Oxaloacetate. Orthophosphate + Oxaloacetate <=> H2O + Phosphoenolpyruvate + CO2 (R00345, EC 4.1.1.31). Catalysed by phosphoenolpyruvate carboxylase: WS86_13945.
4) Oxaloacetate <=> (S)-Malate. Reaction R00342 (WS86_27510), as in step 8 of reaction sequence 3.
5) (S)-Malate <=> Fumarate. Reaction R01082 (WS86_20750, WS86_06010), as in step 7 of reaction sequence 3.
6) Fumarate <=> Succinate. Reaction R02164 (WS86_27490, sdhB, WS86_27500, WS86_27495), as in step 6 of reaction sequence 3.
7) Succinate <=> Succinyl-CoA. ATP + Succinate + CoA <=> ADP + Orthophosphate + Succinyl-CoA (R00405, EC 6.2.1.5). Catalysed by succinyl-CoA synthetase alpha subunit: WS86_15080; succinyl-CoA synthetase beta subunit: sucC (WS86_15085).
8) Succinyl-CoA <=> 2-Oxoglutarate. Reaction R01197. No gene is listed for this step.
9) 2-Oxoglutarate <=> Isocitrate. Isocitrate + NADP+ <=> 2-Oxoglutarate + CO2 + NADPH + H+ (R00267, EC 1.1.1.42). Catalysed by isocitrate dehydrogenase: WS86_14465.
10) Isocitrate <=> cis-Aconitate. Isocitrate <=> cis-Aconitate + H2O (R01900, EC 4.2.1.3). Catalysed by aconitate hydratase: acnA.
11) cis-Aconitate <=> Citrate. Citrate <=> cis-Aconitate + H2O (R01325, EC 4.2.1.3). Catalysed by aconitate hydratase: acnA.
12) Citrate <=> (3S)-Citryl-CoA. Reaction R01322. No gene is listed for this step.
13) (3S)-Citryl-CoA <=> Oxaloacetate + Acetyl-CoA. Reaction R00354. No gene is listed for this step.

[Reaction sequence 14 (genes listed for only part of it)]
1) Phenylacetic acid <=> Phenylacetyl-CoA. ATP + Phenylacetic acid + CoA <=> AMP + Diphosphate + Phenylacetyl-CoA (R02539, EC 6.2.1.30). Catalysed by phenylacetate-CoA ligase: WS86_02975, WS86_23710.
2) Phenylacetyl-CoA <=> 2-(1,2-Epoxy-1,2-dihydrophenyl)acetyl-CoA. Phenylacetyl-CoA + Oxygen + NADPH + H+ <=> 2-(1,2-Epoxy-1,2-dihydrophenyl)acetyl-CoA + H2O + NADP+ (R09838, EC 1.14.13.149). Catalysed by ring-1,2-phenylacetyl-CoA epoxidase subunit PaaA: WS86_01945; ring-1,2-phenylacetyl-CoA epoxidase subunit PaaB: WS86_01940; ring-1,2-phenylacetyl-CoA epoxidase subunit PaaC: WS86_01935; ring-1,2-phenylacetyl-CoA epoxidase subunit PaaD: WS86_01930; ring-1,2-phenylacetyl-CoA epoxidase subunit PaaE: WS86_01925.
3) 2-(1,2-Epoxy-1,2-dihydrophenyl)acetyl-CoA <=> 2-Oxepin-2(3H)-ylideneacetyl-CoA (R09837, EC 5.3.3.18). Catalysed by 2-(1,2-epoxy-1,2-dihydrophenyl)acetyl-CoA isomerase: WS86_02985.
4) 2-Oxepin-2(3H)-ylideneacetyl-CoA <=> 3-Oxo-5,6-dehydrosuberyl-CoA semialdehyde. Reaction R09836. No gene is listed for this step.
5) 3-Oxo-5,6-dehydrosuberyl-CoA semialdehyde <=> 3-Oxo-5,6-dehydrosuberyl-CoA. Reaction R09820. No gene is listed for this step.
6) 3-Oxo-5,6-dehydrosuberyl-CoA <=> 5-Carboxy-2-pentenoyl-CoA. 3-Oxo-5,6-dehydrosuberyl-CoA + CoA <=> 5-Carboxy-2-pentenoyl-CoA + Acetyl-CoA (R09839, EC 2.3.1.223). Catalysed by 2-(1,2-epoxy-1,2-dihydrophenyl)acetyl-CoA isomerase: WS86_02985.
7) 5-Carboxy-2-pentenoyl-CoA <=> (3S)-3-Hydroxyadipyl-CoA. 5-Carboxy-2-pentenoyl-CoA + H2O <=> (3S)-3-Hydroxyadipyl-CoA (R06942, EC 4.2.1.17). Catalysed by enoyl-CoA hydratase: WS86_03000; 3-hydroxyacyl-CoA dehydrogenase / enoyl-CoA hydratase / 3-hydroxybutyryl-CoA epimerase: WS86_00470.
8) (3S)-3-Hydroxyadipyl-CoA <=> 3-Oxoadipyl-CoA. (3S)-3-Hydroxyadipyl-CoA + NAD+ <=> 3-Oxoadipyl-CoA + NADH + H+ (R06941, EC 1.1.1.35). Catalysed by 3-hydroxyacyl-CoA dehydrogenase / enoyl-CoA hydratase / 3-hydroxybutyryl-CoA epimerase: WS86_00470.
9) 3-Oxoadipyl-CoA <=> Succinyl-CoA. Succinyl-CoA + Acetyl-CoA <=> CoA + 3-Oxoadipyl-CoA (R00829, EC 2.3.1.16, 2.3.1.174). Catalysed by acetyl-CoA acyltransferase: WS86_15745; 3-oxoadipyl-CoA thiolase: WS86_02990, WS86_20175.

[Reaction sequence 15]
1) Nitrate <=> Nitrite. Reaction R00798 (narZ, narH, WS86_16315, WS86_07005, WS86_24825), as in step 1 of reaction sequence 9.
2) Nitrite <=> Nitric oxide. Nitric oxide + H2O + Ferricytochrome c <=> Nitrite + Ferrocytochrome c + H+ (R00783, EC 1.7.2.1). Catalysed by nitrite reductase (NO-forming): WS86_26580. Alternatively: Nitric oxide + H2O + Oxidized azurin <=> Nitrite + Reduced azurin + H+ (R00785, EC 1.7.2.1). Catalysed by nitrite reductase (NO-forming): WS86_26580.
3) Nitric oxide <=> Nitrous oxide. 2 Nitric oxide + 2 Ferrocytochrome c + 2 H+ <=> Nitrous oxide + 2 Ferricytochrome c + H2O (R00294, EC 1.7.2.5). Catalysed by nitric oxide reductase subunit B: WS86_06740.
4) Nitrous oxide <=> Nitrogen. Nitrogen + 2 Ferricytochrome c + H2O <=> Nitrous oxide + 2 Ferrocytochrome c + 2 H+ (R02804, EC 1.7.2.4). Catalysed by nitrous-oxide reductase: WS86_09345.

[Reaction sequence 16 (genes listed for only part of it)]
1) L-Aspartate <=> 4-Phospho-L-aspartate. ATP + L-Aspartate <=> ADP + 4-Phospho-L-aspartate (R00480, EC 2.7.2.4). Catalysed by aspartate kinase: WS86_07375.
2) 4-Phospho-L-aspartate <=> L-Aspartate 4-semialdehyde. L-Aspartate 4-semialdehyde + Orthophosphate + NADP+ <=> 4-Phospho-L-aspartate + NADPH + H+ (R02291, EC 1.2.1.11). Catalysed by aspartate-semialdehyde dehydrogenase: WS86_27415.
3) L-Aspartate 4-semialdehyde <=> L-2,4-Diaminobutanoate. L-Glutamate + L-Aspartate 4-semialdehyde <=> 2-Oxoglutarate + L-2,4-Diaminobutanoate (R06977, EC 2.6.1.76). Catalysed by diaminobutyrate-2-oxoglutarate transaminase: WS86_16485.
4) L-2,4-Diaminobutanoate <=> N(gamma)-Acetyldiaminobutyrate. Reaction R06978. No gene is listed for this step.
5) N(gamma)-Acetyldiaminobutyrate <=> Ectoine. Reaction R06979. No gene is listed for this step.

[Reaction sequence 17 (genes listed for only part of it)]
1) S,S-Dimethyl-beta-propiothetin <=> 3-(Methylthio)propanoate. Reaction R10333. No gene is listed for this step.
2) 3-(Methylthio)propanoate <=> 3-(Methylthio)propanoyl-CoA. ATP + 3-(Methylthio)propanoate + CoA <=> AMP + Diphosphate + 3-(Methylthio)propanoyl-CoA (R10820, EC 6.2.1.44). Catalysed by 3-(methylthio)propionyl---CoA ligase: WS86_08265, WS86_22400.
3) 3-(Methylthio)propanoyl-CoA <=> 3-(Methylthio)acryloyl-CoA. 3-(Methylthio)propanoyl-CoA + Acceptor <=> 3-(Methylthio)acryloyl-CoA + Reduced acceptor (R11130, EC 1.3.99.41). Catalysed by 3-(methylsulfanyl)propanoyl-CoA dehydrogenase: WS86_05855, WS86_15755.
4) 3-(Methylthio)acryloyl-CoA <=> Methanethiol + Acetaldehyde. Reaction R10936. No gene is listed for this step.

[Further reactions]
* Acetyl-CoA <=> Malonyl-CoA. ATP + Acetyl-CoA + HCO3- <=> ADP + Orthophosphate + Malonyl-CoA (R00742, EC 6.4.1.2). Catalysed by acetyl-CoA carboxylase, biotin carboxylase subunit: WS86_03310, WS86_15320; acetyl-CoA carboxylase carboxyl transferase subunit alpha: WS86_07365; acetyl-CoA carboxylase carboxyl transferase subunit beta: WS86_27380; acetyl-CoA carboxylase biotin carboxyl carrier protein: WS86_03315.
* 3-Hydroxypropionyl-CoA <=> Propenoyl-CoA. 3-Hydroxypropionyl-CoA <=> Propenoyl-CoA + H2O (R03045, EC 4.2.1.17). Catalysed by enoyl-CoA hydratase: WS86_03000; 3-hydroxyacyl-CoA dehydrogenase / enoyl-CoA hydratase / 3-hydroxybutyryl-CoA epimerase: WS86_00470.
* Crotonoyl-CoA <=> (S)-3-Hydroxybutanoyl-CoA. (S)-3-Hydroxybutanoyl-CoA <=> Crotonoyl-CoA + H2O (R03026, EC 4.2.1.17). Catalysed by enoyl-CoA hydratase: WS86_03000; 3-hydroxyacyl-CoA dehydrogenase / enoyl-CoA hydratase / 3-hydroxybutyryl-CoA epimerase: WS86_00470.
* (S)-3-Hydroxybutanoyl-CoA <=> Acetoacetyl-CoA. (S)-3-Hydroxybutanoyl-CoA + NAD+ <=> Acetoacetyl-CoA + NADH + H+ (R01975, EC 1.1.1.35). Catalysed by 3-hydroxyacyl-CoA dehydrogenase / enoyl-CoA hydratase / 3-hydroxybutyryl-CoA epimerase: WS86_00470; 3-hydroxyacyl-CoA dehydrogenase: WS86_08270, WS86_15750, WS86_16770.
* Acetoacetyl-CoA <=> Acetyl-CoA. 2 Acetyl-CoA <=> CoA + Acetoacetyl-CoA (R00238, EC 2.3.1.16, 2.3.1.9). Catalysed by acetyl-CoA C-acetyltransferase: WS86_00475, WS86_08280, WS86_08860, WS86_08895, WS86_17005, WS86_17035; acetyl-CoA acyltransferase: WS86_15745.
* 2-Hydroxymuconate <=> gamma-Oxalocrotonate (R03966, EC 5.3.2.6). Catalysed by 4-oxalocrotonate tautomerase: WS86_20220, WS86_28055.
* 4-Hydroxy-2-oxopentanoate <=> Pyruvate + Acetaldehyde. Acetaldehyde + Pyruvate <=> 4-Hydroxy-2-oxopentanoate (R00750, EC 4.1.3.39). Catalysed by 4-hydroxy 2-oxovalerate aldolase: WS86_28135.
* Acetaldehyde <=> Acetyl-CoA. Acetaldehyde + CoA + NAD+ <=> Acetyl-CoA + NADH + H+ (R00228, EC 1.2.1.10). Catalysed by acetaldehyde dehydrogenase: WS86_28140.
* 2-Hydroxy-5-methyl-cis,cis-muconate <=> 2-Oxo-5-methyl-cis-muconate (R05389, EC 5.3.2.6). Catalysed by 4-oxalocrotonate tautomerase: WS86_20220, WS86_28055.
* Acetoacetyl-CoA <=> (R)-3-Hydroxybutanoyl-CoA. (R)-3-Hydroxybutanoyl-CoA + NADP+ <=> Acetoacetyl-CoA + NADPH + H+ (R01977, EC 1.1.1.36). Catalysed by acetoacetyl-CoA reductase: WS86_08865, WS86_28760.
* Oxaloacetate + Acetyl-CoA <=> Citrate. Citrate + CoA <=> Acetyl-CoA + H2O + Oxaloacetate (R00351, EC 2.3.3.1, 2.3.3.5). Catalysed by citrate synthase: gltA (WS86_27475); 2-methylcitrate synthase: WS86_19805.
* Isocitrate <=> Oxalosuccinate. Isocitrate + NADP+ <=> Oxalosuccinate + NADPH + H+ (R01899, EC 1.1.1.42). Catalysed by isocitrate dehydrogenase: WS86_14465.

Name of this pathway: Microbial metabolism in diverse environments - Burkholderia savannae
KEGG pathway bsav01120
Class: Pathway map
